# Cardiolipin Biosynthesis CL(i-13:0/i-17:0/i-20:0/a-25:0)[rac] (SMP0457905)

Organism: Homo sapiens
Category: Metabolite Pathway / Metabolic

## Description
Cardiolipin (CL) is an important component of the inner mitochondrial membrane where it constitutes about 20% of the total lipid composition. It is essential for the optimal function of numerous enzymes that are involved in mitochondrial energy metabolism (Wikipedia). Cardiolipin biosynthesis occurs mainly in the mitochondria, but there also exists an alternative synthesis route for CDP-diacylglycerol that takes place in the endoplasmic reticulum. This second route may supplement this pathway. All membrane-localized enzymes are coloured dark green in the image. First, dihydroxyacetone phosphate (or glycerone phosphate) from glycolysis is used by the cytosolic enzyme glycerol-3-phosphate dehydrogenase [NAD(+)] to synthesize sn-glycerol 3-phosphate. Second, the mitochondrial outer membrane enzyme glycerol-3-phosphate acyltransferase esterifies an acyl-group to the sn-1 position of sn-glycerol 3-phosphate to form 1-acyl-sn-glycerol 3-phosphate (lysophosphatidic acid or LPA). Third, the enzyme 1-acyl-sn-glycerol-3-phosphate acyltransferase converts LPA into phosphatidic acid (PA or 1,2-diacyl-sn-glycerol 3-phosphate) by esterifying an acyl-group to the sn-2 position of the glycerol backbone. PA is then transferred to the inner mitochondrial membrane to continue cardiolipin synthesis. Fourth, magnesium-dependent phosphatidate cytidylyltransferase catalyzes the conversion of PA into CDP-diacylglycerol. Fifth, CDP-diacylglycerol--glycerol-3-phosphate 3-phosphatidyltransferase synthesizes phosphatidylglycerophosphate (PGP). Sixth, phosphatidylglycerophosphatase and protein-tyrosine phosphatase dephosphorylates PGP to form phosphatidylglycerol (PG). Last, cardiolipin synthase catalyzes the synthesis of cardiolipin by transferring a phosphatidyl group from a second CDP-diacylglycerol to PG. It requires a divalent metal cation cofactor.

## Proteins
Glycerol-3-phosphate dehydrogenase [NAD(+)], cytoplasmic (GPD1, P21695); 1-Acyl-sn-glycerol-3-phosphate acyltransferase epsilon (AGPAT5, Q9NUQ2); Phosphatidate cytidylyltransferase 2 (CDS2, O95674); CDP-diacylglycerol--glycerol-3-phosphate 3-phosphatidyltransferase, mitochondrial (PGS1, Q32NB8); Phosphatidylglycerophosphatase and protein-tyrosine phosphatase 1 (PTPMT1, Q8WUK0); Cardiolipin synthase (CRLS1, Q9UJA2); Glycerol-3-phosphate acyltransferase

## Genes in the diagram
GPAM

## Metabolites
CDP-DG(i-13:0/i-17:0); CDP-DG(i-20:0/a-25:0); Coenzyme A; Cytidine monophosphate; Cytidine triphosphate; Dihydroxyacetone phosphate; Glycerol 3-phosphate; Hydrogen Ion; Isoheptadecanoyl-CoA; Isotridecanoyl-CoA; LysoPA(i-13:0/0:0); NAD; NADH; PA(i-13:0/i-17:0); PG(16:0/16:0); PGP(i-13:0/i-17:0); Phosphate; Pyrophosphate; Water

## Reactions among these elements
1. Dihydroxyacetone phosphate + NADH => Glycerol 3-phosphate + NAD; enzyme: Glycerol-3-phosphate dehydrogenase [NAD(+)], cytoplasmic (GPD1)
2. Isotridecanoyl-CoA + Glycerol 3-phosphate => Coenzyme A + LysoPA(i-13:0/0:0); enzyme: Glycerol-3-phosphate acyltransferase (GPAM)
3. LysoPA(i-13:0/0:0) + Isoheptadecanoyl-CoA => PA(i-13:0/i-17:0) + Coenzyme A; enzyme: 1-Acyl-sn-glycerol-3-phosphate acyltransferase epsilon (AGPAT5)
4. Cytidine triphosphate + PA(i-13:0/i-17:0) => Pyrophosphate + CDP-DG(i-13:0/i-17:0); enzyme: Phosphatidate cytidylyltransferase 2 (CDS2)
5. CDP-DG(i-13:0/i-17:0) + Glycerol 3-phosphate => PGP(i-13:0/i-17:0) + Cytidine monophosphate; enzyme: CDP-diacylglycerol--glycerol-3-phosphate 3-phosphatidyltransferase, mitochondrial (PGS1)

## References
PMID 16678169, PMID 21173190, PMID 22409430, PMID 18238778, PMID 16460752, PMID 24549054, PMID 7772607, PMID 14702039, PMID 17974005